# Mismatch repair - Pseudomonas monteilii SB3101
KEGG pathway pmot03430
Organism: Pseudomonas monteilii SB3101 (Prokaryotes > Bacteria > other Gammaproteobacteria > Pseudomonas)
The steps and any description are KEGG's general ones. This genome's genes are matched to them by orthology.
Class: Genetic Information Processing > Replication and repair

Genes
* X970_04245: DNA mismatch repair protein MutS [K03555]
* mutL (X970_23040): DNA mismatch repair protein MutL [K03572]
* uvrD (X970_25350): DNA-dependent helicase [K03657; EC 5.6.2.4]
* sbcB (X970_20755): exonuclease I [K01141; EC 3.1.11.1]
* X970_03475: exodeoxyribonuclease [K03601; EC 3.1.11.6]
* X970_01055: exodeoxyribonuclease VII small subunit [K03602; EC 3.1.11.6]
* X970_10800: exodeoxyribonuclease X [K10857; EC 3.1.11.-]
* X970_03770: ssDNA exonuclease RecJ [K07462; EC 3.1.-.-]
* X970_00830: single-stranded DNA-binding protein [K03111]
* X970_10390: single-stranded DNA-binding protein [K03111]
* dnaE (X970_04155): DNA polymerase III subunit alpha [K02337; EC 2.7.7.7]
* X970_25665: DNA polymerase III subunit beta [K02338; EC 2.7.7.7]
* X970_17190: DNA polymerase III subunit gamma/tau [K02343; EC 2.7.7.7]
* X970_22510: DNA polymerase III subunit delta [K02340; EC 2.7.7.7]
* X970_05705: DNA polymerase III subunit delta' [K02341; EC 2.7.7.7]
* X970_00070: DNA polymerase III subunit epsilon [K02342; EC 2.7.7.7]
* X970_16570: DNA polymerase III subunit epsilon [K02342; EC 2.7.7.7]
* X970_22355: DNA polymerase III subunit epsilon [K02342; EC 2.7.7.7]
* X970_03240: DNA polymerase III subunit chi [K02339; EC 2.7.7.7]
* X970_17275: NAD-dependent DNA ligase LigA [K01972; EC 6.5.1.2]
* X970_23395: NAD-dependent DNA ligase LigB [K01972; EC 6.5.1.2]
